A KEGG organism pathway
Organism: Klebsiella pneumoniae subsp. pneumoniae KPNIH24 (Prokaryotes > Bacteria > Enterobacteria > Klebsiella)
Genes are placed on KEGG's reference pathway by orthology. The organism may not use every step.

[Reaction sequence 1]
Step 1: Acetyl-[acyl-carrier protein] + Malonyl-[acyl-carrier protein] => Acetoacetyl-[acp]. Acetyl-[acyl-carrier protein] + Malonyl-[acyl-carrier protein] <=> Acetoacetyl-[acp] + CO2 + Acyl-carrier protein (R04355, EC 2.3.1.179, 2.3.1.41). Catalysed by 3-oxoacyl-[acyl-carrier-protein] synthase I: KPNIH24_09760; 3-oxoacyl-[acyl-carrier-protein] synthase II: KPNIH24_14690, KPNIH24_18675.
Step 2: Acetoacetyl-[acp] => (3R)-3-Hydroxybutanoyl-[acyl-carrier protein]. (3R)-3-Hydroxybutanoyl-[acyl-carrier protein] + NADP+ <=> Acetoacetyl-[acp] + NADPH + H+ (R04533, EC 1.1.1.100). Catalysed by 3-oxoacyl-[acyl-carrier protein] reductase: KPNIH24_15130, fabG (KPNIH24_18685), KPNIH24_21530, KPNIH24_23835.
Step 3: (3R)-3-Hydroxybutanoyl-[acyl-carrier protein] => But-2-enoyl-[acyl-carrier protein]. (3R)-3-Hydroxybutanoyl-[acyl-carrier protein] <=> But-2-enoyl-[acyl-carrier protein] + H2O (R04428, EC 4.2.1.59). Catalysed by 3-hydroxyacyl-[acyl-carrier protein] dehydratase / trans-2-decenoyl-[acyl-carrier protein] isomerase: KPNIH24_19470; 3-hydroxyacyl-[acyl-carrier-protein] dehydratase: KPNIH24_04640.
Step 4: But-2-enoyl-[acyl-carrier protein] => Butyryl-[acp]. Butyryl-[acp] + NAD+ <=> But-2-enoyl-[acyl-carrier protein] + NADH + H+ (R04429, EC 1.3.1.9). Catalysed by enoyl-[acyl-carrier protein] reductase I: KPNIH24_17680. Alternatively: Butyryl-[acp] + NADP+ <=> But-2-enoyl-[acyl-carrier protein] + NADPH + H+ (R04430, EC 1.3.1.10). Catalysed by enoyl-[acyl-carrier protein] reductase I: KPNIH24_17680.
Step 5: Butyryl-[acp] + Malonyl-[acyl-carrier protein] => 3-Oxohexanoyl-[acp]. Butyryl-[acp] + Malonyl-[acyl-carrier protein] <=> 3-Oxohexanoyl-[acp] + CO2 + Acyl-carrier protein (R04952, EC 2.3.1.179, 2.3.1.41). Catalysed by 3-oxoacyl-[acyl-carrier-protein] synthase I: KPNIH24_09760; 3-oxoacyl-[acyl-carrier-protein] synthase II: KPNIH24_14690, KPNIH24_18675.
Step 6: 3-Oxohexanoyl-[acp] => (3R)-3-Hydroxyhexanoyl-[acyl-carrier protein]. (3R)-3-Hydroxyhexanoyl-[acyl-carrier protein] + NADP+ <=> 3-Oxohexanoyl-[acp] + NADPH + H+ (R04953, EC 1.1.1.100). Catalysed by 3-oxoacyl-[acyl-carrier protein] reductase: KPNIH24_15130, fabG, KPNIH24_21530, KPNIH24_23835.
Step 7: (3R)-3-Hydroxyhexanoyl-[acyl-carrier protein] => trans-Hex-2-enoyl-[acp]. (3R)-3-Hydroxyhexanoyl-[acyl-carrier protein] <=> trans-Hex-2-enoyl-[acp] + H2O (R04954, EC 4.2.1.59). Catalysed by 3-hydroxyacyl-[acyl-carrier protein] dehydratase / trans-2-decenoyl-[acyl-carrier protein] isomerase: KPNIH24_19470; 3-hydroxyacyl-[acyl-carrier-protein] dehydratase: KPNIH24_04640.
Step 8: trans-Hex-2-enoyl-[acp] => Hexanoyl-[acp]. Hexanoyl-[acp] + NAD+ <=> trans-Hex-2-enoyl-[acp] + NADH + H+ (R04955, EC 1.3.1.9). Catalysed by enoyl-[acyl-carrier protein] reductase I: KPNIH24_17680. Alternatively: Hexanoyl-[acp] + NADP+ <=> trans-Hex-2-enoyl-[acp] + NADPH + H+ (R04956, EC 1.3.1.10). Catalysed by enoyl-[acyl-carrier protein] reductase I: KPNIH24_17680.
Step 9: Hexanoyl-[acp] + Malonyl-[acyl-carrier protein] => 3-Oxooctanoyl-[acp]. Hexanoyl-[acp] + Malonyl-[acyl-carrier protein] <=> 3-Oxooctanoyl-[acp] + CO2 + Acyl-carrier protein (R04957, EC 2.3.1.179, 2.3.1.41). Catalysed by 3-oxoacyl-[acyl-carrier-protein] synthase I: KPNIH24_09760; 3-oxoacyl-[acyl-carrier-protein] synthase II: KPNIH24_14690, KPNIH24_18675.
Step 10: 3-Oxooctanoyl-[acp] => (3R)-3-Hydroxyoctanoyl-[acyl-carrier protein]. (3R)-3-Hydroxyoctanoyl-[acyl-carrier protein] + NADP+ <=> 3-Oxooctanoyl-[acp] + NADPH + H+ (R04536, EC 1.1.1.100). Catalysed by 3-oxoacyl-[acyl-carrier protein] reductase: KPNIH24_15130, fabG, KPNIH24_21530, KPNIH24_23835.
Step 11: (3R)-3-Hydroxyoctanoyl-[acyl-carrier protein] => trans-Oct-2-enoyl-[acp]. (3R)-3-Hydroxyoctanoyl-[acyl-carrier protein] <=> trans-Oct-2-enoyl-[acp] + H2O (R04537, EC 4.2.1.59). Catalysed by 3-hydroxyacyl-[acyl-carrier protein] dehydratase / trans-2-decenoyl-[acyl-carrier protein] isomerase: KPNIH24_19470; 3-hydroxyacyl-[acyl-carrier-protein] dehydratase: KPNIH24_04640.
Step 12: trans-Oct-2-enoyl-[acp] => Octanoyl-[acp]. Octanoyl-[acp] + NAD+ <=> trans-Oct-2-enoyl-[acp] + NADH + H+ (R04958, EC 1.3.1.9). Catalysed by enoyl-[acyl-carrier protein] reductase I: KPNIH24_17680. Alternatively: Octanoyl-[acp] + NADP+ <=> trans-Oct-2-enoyl-[acp] + NADPH + H+ (R04959, EC 1.3.1.10). Catalysed by enoyl-[acyl-carrier protein] reductase I: KPNIH24_17680.
Step 13: Octanoyl-[acp] + Malonyl-[acyl-carrier protein] => 3-Oxodecanoyl-[acp]. Octanoyl-[acp] + Malonyl-[acyl-carrier protein] <=> 3-Oxodecanoyl-[acp] + CO2 + Acyl-carrier protein (R04960, EC 2.3.1.179, 2.3.1.41). Catalysed by 3-oxoacyl-[acyl-carrier-protein] synthase I: KPNIH24_09760; 3-oxoacyl-[acyl-carrier-protein] synthase II: KPNIH24_14690, KPNIH24_18675.
Step 14: 3-Oxodecanoyl-[acp] => (3R)-3-Hydroxydecanoyl-[acyl-carrier protein]. (3R)-3-Hydroxydecanoyl-[acyl-carrier protein] + NADP+ <=> 3-Oxodecanoyl-[acp] + NADPH (R04534, EC 1.1.1.100). Catalysed by 3-oxoacyl-[acyl-carrier protein] reductase: KPNIH24_15130, fabG, KPNIH24_21530, KPNIH24_23835.
Step 15: (3R)-3-Hydroxydecanoyl-[acyl-carrier protein] => trans-Dec-2-enoyl-[acp]. (3R)-3-Hydroxydecanoyl-[acyl-carrier protein] <=> trans-Dec-2-enoyl-[acp] + H2O (R04535, EC 4.2.1.59). Catalysed by 3-hydroxyacyl-[acyl-carrier protein] dehydratase / trans-2-decenoyl-[acyl-carrier protein] isomerase: KPNIH24_19470; 3-hydroxyacyl-[acyl-carrier-protein] dehydratase: KPNIH24_04640.
Step 16: trans-Dec-2-enoyl-[acp] => Decanoyl-[acp]. Decanoyl-[acp] + NAD+ <=> trans-Dec-2-enoyl-[acp] + NADH + H+ (R04961, EC 1.3.1.9). Catalysed by enoyl-[acyl-carrier protein] reductase I: KPNIH24_17680. Alternatively: Decanoyl-[acp] + NADP+ <=> trans-Dec-2-enoyl-[acp] + NADPH + H+ (R04962, EC 1.3.1.10). Catalysed by enoyl-[acyl-carrier protein] reductase I: KPNIH24_17680.
Step 17: Decanoyl-[acp] + Malonyl-[acyl-carrier protein] => 3-Oxododecanoyl-[acp]. Decanoyl-[acp] + Malonyl-[acyl-carrier protein] <=> 3-Oxododecanoyl-[acp] + CO2 + Acyl-carrier protein (R04963, EC 2.3.1.179, 2.3.1.41). Catalysed by 3-oxoacyl-[acyl-carrier-protein] synthase I: KPNIH24_09760; 3-oxoacyl-[acyl-carrier-protein] synthase II: KPNIH24_14690, KPNIH24_18675.
Step 18: 3-Oxododecanoyl-[acp] => (3R)-3-Hydroxydodecanoyl-[acyl-carrier protein]. (3R)-3-Hydroxydodecanoyl-[acyl-carrier protein] + NADP+ <=> 3-Oxododecanoyl-[acp] + NADPH + H+ (R04964, EC 1.1.1.100). Catalysed by 3-oxoacyl-[acyl-carrier protein] reductase: KPNIH24_15130, fabG, KPNIH24_21530, KPNIH24_23835.
Step 19: (3R)-3-Hydroxydodecanoyl-[acyl-carrier protein] => trans-Dodec-2-enoyl-[acp]. (3R)-3-Hydroxydodecanoyl-[acyl-carrier protein] <=> trans-Dodec-2-enoyl-[acp] + H2O (R04965, EC 4.2.1.59). Catalysed by 3-hydroxyacyl-[acyl-carrier protein] dehydratase / trans-2-decenoyl-[acyl-carrier protein] isomerase: KPNIH24_19470; 3-hydroxyacyl-[acyl-carrier-protein] dehydratase: KPNIH24_04640.
Step 20: trans-Dodec-2-enoyl-[acp] => Dodecanoyl-[acyl-carrier protein]. Dodecanoyl-[acyl-carrier protein] + NAD+ <=> trans-Dodec-2-enoyl-[acp] + NADH + H+ (R04724, EC 1.3.1.9). Catalysed by enoyl-[acyl-carrier protein] reductase I: KPNIH24_17680. Alternatively: Dodecanoyl-[acyl-carrier protein] + NADP+ <=> trans-Dodec-2-enoyl-[acp] + NADPH + H+ (R04725, EC 1.3.1.10). Catalysed by enoyl-[acyl-carrier protein] reductase I: KPNIH24_17680.
Step 21: Dodecanoyl-[acyl-carrier protein] + Malonyl-[acyl-carrier protein] => 3-Oxotetradecanoyl-[acp]. Dodecanoyl-[acyl-carrier protein] + Malonyl-[acyl-carrier protein] <=> 3-Oxotetradecanoyl-[acp] + CO2 + Acyl-carrier protein (R04726, EC 2.3.1.179, 2.3.1.41). Catalysed by 3-oxoacyl-[acyl-carrier-protein] synthase I: KPNIH24_09760; 3-oxoacyl-[acyl-carrier-protein] synthase II: KPNIH24_14690, KPNIH24_18675.
Step 22: 3-Oxotetradecanoyl-[acp] => (3R)-3-Hydroxytetradecanoyl-[acyl-carrier protein]. (3R)-3-Hydroxytetradecanoyl-[acyl-carrier protein] + NADP+ <=> 3-Oxotetradecanoyl-[acp] + NADPH + H+ (R04566, EC 1.1.1.100). Catalysed by 3-oxoacyl-[acyl-carrier protein] reductase: KPNIH24_15130, fabG, KPNIH24_21530, KPNIH24_23835.
Step 23: (3R)-3-Hydroxytetradecanoyl-[acyl-carrier protein] => trans-Tetradec-2-enoyl-[acp]. (3R)-3-Hydroxytetradecanoyl-[acyl-carrier protein] <=> trans-Tetradec-2-enoyl-[acp] + H2O (R04568, EC 4.2.1.59). Catalysed by 3-hydroxyacyl-[acyl-carrier protein] dehydratase / trans-2-decenoyl-[acyl-carrier protein] isomerase: KPNIH24_19470; 3-hydroxyacyl-[acyl-carrier-protein] dehydratase: KPNIH24_04640.
Step 24: trans-Tetradec-2-enoyl-[acp] => Tetradecanoyl-[acp]. Tetradecanoyl-[acp] + NAD+ <=> trans-Tetradec-2-enoyl-[acp] + NADH + H+ (R04966, EC 1.3.1.9). Catalysed by enoyl-[acyl-carrier protein] reductase I: KPNIH24_17680. Alternatively: Tetradecanoyl-[acp] + NADP+ <=> trans-Tetradec-2-enoyl-[acp] + NADPH + H+ (R04967, EC 1.3.1.10). Catalysed by enoyl-[acyl-carrier protein] reductase I: KPNIH24_17680.
Step 25: Tetradecanoyl-[acp] + Malonyl-[acyl-carrier protein] => 3-Oxohexadecanoyl-[acp]. Tetradecanoyl-[acp] + Malonyl-[acyl-carrier protein] <=> 3-Oxohexadecanoyl-[acp] + CO2 + Acyl-carrier protein (R04968, EC 2.3.1.179, 2.3.1.41). Catalysed by 3-oxoacyl-[acyl-carrier-protein] synthase I: KPNIH24_09760; 3-oxoacyl-[acyl-carrier-protein] synthase II: KPNIH24_14690, KPNIH24_18675.
Step 26: 3-Oxohexadecanoyl-[acp] => (3R)-3-Hydroxypalmitoyl-[acyl-carrier protein]. (3R)-3-Hydroxypalmitoyl-[acyl-carrier protein] + NADP+ <=> 3-Oxohexadecanoyl-[acp] + NADPH + H+ (R04543, EC 1.1.1.100). Catalysed by 3-oxoacyl-[acyl-carrier protein] reductase: KPNIH24_15130, fabG, KPNIH24_21530, KPNIH24_23835.
Step 27: (3R)-3-Hydroxypalmitoyl-[acyl-carrier protein] => trans-Hexadec-2-enoyl-[acp]. (3R)-3-Hydroxypalmitoyl-[acyl-carrier protein] <=> trans-Hexadec-2-enoyl-[acp] + H2O (R04544, EC 4.2.1.59). Catalysed by 3-hydroxyacyl-[acyl-carrier protein] dehydratase / trans-2-decenoyl-[acyl-carrier protein] isomerase: KPNIH24_19470; 3-hydroxyacyl-[acyl-carrier-protein] dehydratase: KPNIH24_04640.
Step 28: trans-Hexadec-2-enoyl-[acp] => Hexadecanoyl-[acp]. Hexadecanoyl-[acp] + NAD+ <=> trans-Hexadec-2-enoyl-[acp] + NADH + H+ (R04969, EC 1.3.1.9). Catalysed by enoyl-[acyl-carrier protein] reductase I: KPNIH24_17680. Alternatively: Hexadecanoyl-[acp] + NADP+ <=> trans-Hexadec-2-enoyl-[acp] + NADPH + H+ (R04970, EC 1.3.1.10). Catalysed by enoyl-[acyl-carrier protein] reductase I: KPNIH24_17680.

[Reaction sequence 2 (genes listed for only part of it)]
Step 1: Palmitoyl-CoA => trans-Hexadec-2-enoyl-CoA. Palmitoyl-CoA + FAD <=> trans-Hexadec-2-enoyl-CoA + FADH2 (R01279, EC 1.3.99.-). Catalysed by acyl-CoA dehydrogenase: fadE (KPNIH24_23980).
Step 2: trans-Hexadec-2-enoyl-CoA <=> (S)-3-Hydroxyhexadecanoyl-CoA. (S)-3-Hydroxyhexadecanoyl-CoA <=> trans-Hexadec-2-enoyl-CoA + H2O (R04738, EC 4.2.1.17). Catalysed by enoyl-CoA hydratase: KPNIH24_16345; 3-hydroxyacyl-CoA dehydrogenase / enoyl-CoA hydratase / 3-hydroxybutyryl-CoA epimerase: fadJ (KPNIH24_09710); 3-hydroxyacyl-CoA dehydrogenase / enoyl-CoA hydratase / 3-hydroxybutyryl-CoA epimerase / enoyl-CoA isomerase: fadB (KPNIH24_00990).
Step 3: (S)-3-Hydroxyhexadecanoyl-CoA <=> 3-Oxopalmitoyl-CoA. (S)-3-Hydroxyhexadecanoyl-CoA + NAD+ <=> 3-Oxopalmitoyl-CoA + NADH + H+ (R04737, EC 1.1.1.35). Catalysed by 3-hydroxyacyl-CoA dehydrogenase / enoyl-CoA hydratase / 3-hydroxybutyryl-CoA epimerase: fadJ; 3-hydroxyacyl-CoA dehydrogenase / enoyl-CoA hydratase / 3-hydroxybutyryl-CoA epimerase / enoyl-CoA isomerase: fadB.
Step 4: 3-Oxopalmitoyl-CoA <=> Tetradecanoyl-CoA + Acetyl-CoA. Tetradecanoyl-CoA + Acetyl-CoA <=> CoA + 3-Oxopalmitoyl-CoA (R03991, EC 2.3.1.16). Catalysed by acetyl-CoA acyltransferase: fadA (KPNIH24_00985), fadI (KPNIH24_09705).
Step 5: Tetradecanoyl-CoA => trans-Tetradec-2-enoyl-CoA. Tetradecanoyl-CoA + FAD <=> trans-Tetradec-2-enoyl-CoA + FADH2 (R03990, EC 1.3.99.-). Catalysed by acyl-CoA dehydrogenase: fadE.
Step 6: trans-Tetradec-2-enoyl-CoA <=> (S)-3-Hydroxytetradecanoyl-CoA. (S)-3-Hydroxytetradecanoyl-CoA <=> trans-Tetradec-2-enoyl-CoA + H2O (R04740, EC 4.2.1.17). Catalysed by enoyl-CoA hydratase: KPNIH24_16345; 3-hydroxyacyl-CoA dehydrogenase / enoyl-CoA hydratase / 3-hydroxybutyryl-CoA epimerase: fadJ; 3-hydroxyacyl-CoA dehydrogenase / enoyl-CoA hydratase / 3-hydroxybutyryl-CoA epimerase / enoyl-CoA isomerase: fadB.
Step 7: (S)-3-Hydroxytetradecanoyl-CoA <=> 3-Oxotetradecanoyl-CoA. (S)-3-Hydroxytetradecanoyl-CoA + NAD+ <=> 3-Oxotetradecanoyl-CoA + NADH (R04739, EC 1.1.1.35). Catalysed by 3-hydroxyacyl-CoA dehydrogenase / enoyl-CoA hydratase / 3-hydroxybutyryl-CoA epimerase: fadJ; 3-hydroxyacyl-CoA dehydrogenase / enoyl-CoA hydratase / 3-hydroxybutyryl-CoA epimerase / enoyl-CoA isomerase: fadB.
Step 8: 3-Oxotetradecanoyl-CoA <=> Lauroyl-CoA + Acetyl-CoA. Lauroyl-CoA + Acetyl-CoA <=> CoA + 3-Oxotetradecanoyl-CoA (R03858, EC 2.3.1.16). Catalysed by acetyl-CoA acyltransferase: fadA, fadI.
Step 9: Lauroyl-CoA => 2-trans-Dodecenoyl-CoA. Lauroyl-CoA + FAD <=> 2-trans-Dodecenoyl-CoA + FADH2 (R03857, EC 1.3.99.-). Catalysed by acyl-CoA dehydrogenase: fadE.
Step 10: 2-trans-Dodecenoyl-CoA <=> (S)-3-Hydroxydodecanoyl-CoA. (S)-3-Hydroxydodecanoyl-CoA <=> 2-trans-Dodecenoyl-CoA + H2O (R04170, EC 4.2.1.17). Catalysed by enoyl-CoA hydratase: KPNIH24_16345; 3-hydroxyacyl-CoA dehydrogenase / enoyl-CoA hydratase / 3-hydroxybutyryl-CoA epimerase: fadJ; 3-hydroxyacyl-CoA dehydrogenase / enoyl-CoA hydratase / 3-hydroxybutyryl-CoA epimerase / enoyl-CoA isomerase: fadB.
Step 11: (S)-3-Hydroxydodecanoyl-CoA <=> 3-Oxododecanoyl-CoA. (S)-3-Hydroxydodecanoyl-CoA + NAD+ <=> 3-Oxododecanoyl-CoA + NADH + H+ (R04741, EC 1.1.1.35). Catalysed by 3-hydroxyacyl-CoA dehydrogenase / enoyl-CoA hydratase / 3-hydroxybutyryl-CoA epimerase: fadJ; 3-hydroxyacyl-CoA dehydrogenase / enoyl-CoA hydratase / 3-hydroxybutyryl-CoA epimerase / enoyl-CoA isomerase: fadB.
Step 12: 3-Oxododecanoyl-CoA <=> Decanoyl-CoA + Acetyl-CoA. Decanoyl-CoA + Acetyl-CoA <=> CoA + 3-Oxododecanoyl-CoA (R04742, EC 2.3.1.16). Catalysed by acetyl-CoA acyltransferase: fadA, fadI.
Step 13: Decanoyl-CoA => trans-Dec-2-enoyl-CoA. Decanoyl-CoA + FAD <=> trans-Dec-2-enoyl-CoA + FADH2 (R04754, EC 1.3.99.-). Catalysed by acyl-CoA dehydrogenase: fadE.
Step 14: trans-Dec-2-enoyl-CoA <=> (S)-Hydroxydecanoyl-CoA. (S)-Hydroxydecanoyl-CoA <=> trans-Dec-2-enoyl-CoA + H2O (R04744, EC 4.2.1.17). Catalysed by enoyl-CoA hydratase: KPNIH24_16345; 3-hydroxyacyl-CoA dehydrogenase / enoyl-CoA hydratase / 3-hydroxybutyryl-CoA epimerase: fadJ; 3-hydroxyacyl-CoA dehydrogenase / enoyl-CoA hydratase / 3-hydroxybutyryl-CoA epimerase / enoyl-CoA isomerase: fadB.
Step 15: (S)-Hydroxydecanoyl-CoA <=> 3-Oxodecanoyl-CoA. Reaction R04743. No gene is listed for this step.
Step 16: 3-Oxodecanoyl-CoA <=> Octanoyl-CoA + Acetyl-CoA. Octanoyl-CoA + Acetyl-CoA <=> CoA + 3-Oxodecanoyl-CoA (R03778, EC 2.3.1.16). Catalysed by acetyl-CoA acyltransferase: fadA, fadI.
Step 17: Octanoyl-CoA => trans-Oct-2-enoyl-CoA. Octanoyl-CoA + FAD <=> trans-Oct-2-enoyl-CoA + FADH2 (R03777, EC 1.3.99.-). Catalysed by acyl-CoA dehydrogenase: fadE.
Step 18: trans-Oct-2-enoyl-CoA <=> (S)-3-Hydroxyoctanoyl-CoA. (S)-3-Hydroxyoctanoyl-CoA <=> trans-Oct-2-enoyl-CoA + H2O (R04746, EC 4.2.1.17). Catalysed by enoyl-CoA hydratase: KPNIH24_16345; 3-hydroxyacyl-CoA dehydrogenase / enoyl-CoA hydratase / 3-hydroxybutyryl-CoA epimerase: fadJ; 3-hydroxyacyl-CoA dehydrogenase / enoyl-CoA hydratase / 3-hydroxybutyryl-CoA epimerase / enoyl-CoA isomerase: fadB.
Step 19: (S)-3-Hydroxyoctanoyl-CoA <=> 3-Oxooctanoyl-CoA. (S)-3-Hydroxyoctanoyl-CoA + NAD+ <=> 3-Oxooctanoyl-CoA + NADH + H+ (R04745, EC 1.1.1.35). Catalysed by 3-hydroxyacyl-CoA dehydrogenase / enoyl-CoA hydratase / 3-hydroxybutyryl-CoA epimerase: fadJ; 3-hydroxyacyl-CoA dehydrogenase / enoyl-CoA hydratase / 3-hydroxybutyryl-CoA epimerase / enoyl-CoA isomerase: fadB.
Step 20: 3-Oxooctanoyl-CoA <=> Hexanoyl-CoA + Acetyl-CoA. Hexanoyl-CoA + Acetyl-CoA <=> CoA + 3-Oxooctanoyl-CoA (R04747, EC 2.3.1.16). Catalysed by acetyl-CoA acyltransferase: fadA, fadI.
Step 21: Hexanoyl-CoA => trans-Hex-2-enoyl-CoA. Hexanoyl-CoA + FAD <=> trans-Hex-2-enoyl-CoA + FADH2 (R04751, EC 1.3.99.-). Catalysed by acyl-CoA dehydrogenase: fadE.
Step 22: trans-Hex-2-enoyl-CoA <=> (S)-Hydroxyhexanoyl-CoA. (S)-Hydroxyhexanoyl-CoA <=> trans-Hex-2-enoyl-CoA + H2O (R04749, EC 4.2.1.17). Catalysed by enoyl-CoA hydratase: KPNIH24_16345; 3-hydroxyacyl-CoA dehydrogenase / enoyl-CoA hydratase / 3-hydroxybutyryl-CoA epimerase: fadJ; 3-hydroxyacyl-CoA dehydrogenase / enoyl-CoA hydratase / 3-hydroxybutyryl-CoA epimerase / enoyl-CoA isomerase: fadB.
Step 23: (S)-Hydroxyhexanoyl-CoA <=> 3-Oxohexanoyl-CoA. (S)-Hydroxyhexanoyl-CoA + NAD+ <=> 3-Oxohexanoyl-CoA + NADH + H+ (R04748, EC 1.1.1.35). Catalysed by 3-hydroxyacyl-CoA dehydrogenase / enoyl-CoA hydratase / 3-hydroxybutyryl-CoA epimerase: fadJ; 3-hydroxyacyl-CoA dehydrogenase / enoyl-CoA hydratase / 3-hydroxybutyryl-CoA epimerase / enoyl-CoA isomerase: fadB.
Step 24: 3-Oxohexanoyl-CoA <=> Butanoyl-CoA + Acetyl-CoA. Acetyl-CoA + Butanoyl-CoA <=> CoA + 3-Oxohexanoyl-CoA (R01177, EC 2.3.1.16, 2.3.1.9). Catalysed by acetyl-CoA C-acetyltransferase: KPNIH24_13270, KPNIH24_15135; acetyl-CoA acyltransferase: fadA, fadI.
Step 25: Butanoyl-CoA <=> Crotonoyl-CoA. Butanoyl-CoA + FAD <=> FADH2 + Crotonoyl-CoA (R01175, EC 1.3.99.-). Catalysed by acyl-CoA dehydrogenase: fadE.
Step 26: Crotonoyl-CoA <=> (S)-3-Hydroxybutanoyl-CoA. (S)-3-Hydroxybutanoyl-CoA <=> Crotonoyl-CoA + H2O (R03026, EC 4.2.1.17). Catalysed by enoyl-CoA hydratase: KPNIH24_16345; 3-hydroxyacyl-CoA dehydrogenase / enoyl-CoA hydratase / 3-hydroxybutyryl-CoA epimerase: fadJ; 3-hydroxyacyl-CoA dehydrogenase / enoyl-CoA hydratase / 3-hydroxybutyryl-CoA epimerase / enoyl-CoA isomerase: fadB.
Step 27: (S)-3-Hydroxybutanoyl-CoA <=> Acetoacetyl-CoA. (S)-3-Hydroxybutanoyl-CoA + NAD+ <=> Acetoacetyl-CoA + NADH + H+ (R01975, EC 1.1.1.35). Catalysed by 3-hydroxyacyl-CoA dehydrogenase / enoyl-CoA hydratase / 3-hydroxybutyryl-CoA epimerase: fadJ; 3-hydroxyacyl-CoA dehydrogenase / enoyl-CoA hydratase / 3-hydroxybutyryl-CoA epimerase / enoyl-CoA isomerase: fadB.
Step 28: Acetoacetyl-CoA <=> Acetyl-CoA. 2 Acetyl-CoA <=> CoA + Acetoacetyl-CoA (R00238, EC 2.3.1.16, 2.3.1.9). Catalysed by acetyl-CoA C-acetyltransferase: KPNIH24_13270, KPNIH24_15135; acetyl-CoA acyltransferase: fadA, fadI.

[Reaction sequence 3 (genes listed for only part of it)]
Step 1: Acetyl-CoA => Malonyl-CoA. ATP + Acetyl-CoA + HCO3- <=> ADP + Orthophosphate + Malonyl-CoA (R00742, EC 6.4.1.2). Catalysed by acetyl-CoA carboxylase, biotin carboxylase subunit: KPNIH24_04935; acetyl-CoA carboxylase carboxyl transferase subunit alpha: KPNIH24_04665; acetyl-CoA carboxylase carboxyl transferase subunit beta: KPNIH24_09795; acetyl-CoA carboxylase biotin carboxyl carrier protein: KPNIH24_04940.
Step 2: Malonyl-CoA => Malonyl-[acyl-carrier protein]. Malonyl-CoA + Acyl-carrier protein <=> CoA + Malonyl-[acyl-carrier protein] (R01626, EC 2.3.1.39). Catalysed by [acyl-carrier-protein] S-malonyltransferase: KPNIH24_18690.
Step 3: From the substrate of step 1: Acetyl-CoA => Acetyl-[acyl-carrier protein]. Reaction R01624. No gene is listed for this step.
Step 4: Acetyl-[acyl-carrier protein] + Malonyl-[acyl-carrier protein] => Acetoacetyl-[acp]. Reaction R04355 (KPNIH24_09760, KPNIH24_14690, KPNIH24_18675), as in step 1 of reaction sequence 1.
- Alternative to steps 3-4: Acetyl-CoA + Malonyl-[acyl-carrier protein] => Acetoacetyl-[acp]. Acetyl-CoA + Malonyl-[acyl-carrier protein] <=> Acetoacetyl-[acp] + CoA + CO2 (R10707, EC 2.3.1.180). Catalysed by 3-oxoacyl-[acyl-carrier-protein] synthase III: KPNIH24_18695.

[Further reactions]
- Hexadecanoic acid => Palmitoyl-CoA. ATP + Hexadecanoic acid + CoA <=> AMP + Palmitoyl-CoA + Diphosphate (R01280, EC 6.2.1.3). Catalysed by long-chain-fatty-acid---CoA ligase: KPNIH24_11875.
- Hexadecanoyl-[acp] => 3-Oxostearoyl-[acp]. Hexadecanoyl-[acp] + Malonyl-[acyl-carrier protein] <=> 3-Oxostearoyl-[acp] + Acyl-carrier protein + CO2 (R07762, EC 2.3.1.179, 2.3.1.41). Catalysed by 3-oxoacyl-[acyl-carrier-protein] synthase I: KPNIH24_09760; 3-oxoacyl-[acyl-carrier-protein] synthase II: KPNIH24_14690, KPNIH24_18675.
- 3-Oxostearoyl-[acp] => (3R)-3-Hydroxyoctadecanoyl-[acyl-carrier protein]. 3-Oxostearoyl-[acp] + NADPH + H+ <=> (3R)-3-Hydroxyoctadecanoyl-[acyl-carrier protein] + NADP+ (R07763, EC 1.1.1.100). Catalysed by 3-oxoacyl-[acyl-carrier protein] reductase: KPNIH24_15130, fabG, KPNIH24_21530, KPNIH24_23835.
- (3R)-3-Hydroxyoctadecanoyl-[acyl-carrier protein] => (2E)-Octadecenoyl-[acp]. (3R)-3-Hydroxyoctadecanoyl-[acyl-carrier protein] <=> (2E)-Octadecenoyl-[acp] + H2O (R07764, EC 2.3.1.-, 4.2.1.-). Catalysed by 3-hydroxyacyl-[acyl-carrier-protein] dehydratase: KPNIH24_04640.
- (2E)-Octadecenoyl-[acp] => Octadecanoyl-[acyl-carrier protein]. (2E)-Octadecenoyl-[acp] + NADH + H+ <=> Octadecanoyl-[acyl-carrier protein] + NAD+ (R07765, EC 1.3.1.9). Catalysed by enoyl-[acyl-carrier protein] reductase I: KPNIH24_17680.

The pathway described above: Fatty acid metabolism - Klebsiella pneumoniae subsp. pneumoniae KPNIH24
KEGG pathway kph01212
Class: Pathway map

[Modules complete in this genome]
- beta-Oxidation, acyl-CoA synthesis (M00086)
- Fatty acid biosynthesis, initiation (M00082)
- Fatty acid biosynthesis, elongation (M00083)
- beta-Oxidation (M00087)
